R_reduced_model_CF_ZeLa_P4_Bio145 (LewisLabUCSD/iCHO3K): AMINOSUGAR METABOLISM
Organism: an organism or community that the file does not name
32 reactions and 33 genes.

- h2o + udp-n-acetyl-d-glucosamine -> n-acetyl-d-mannosamine + proton + udp c9h11n2o12p2 in the endoplasmic reticulum. UDP-N-acetyl-D-glucosamine 2-epimerase (ER) (EC 3.2.1.183, 5.1.3.14, 5.1.3.7), encoded by Gne.
- 2 chtn c + h2o -> 3 chitobiose in the extracellular space. chitinase, encoded by Chia or Chit1.
- chitobiose [extracellular space] -> chitobiose [lysosome]. Transport reaction, no gene assigned.
- chitobiose + h2o -> 2 n-acetyl-d-glucosamine in the lysosome. beta-N-acetylhexosaminidase (EC 3.2.1.52), encoded by (Hexa and LOC100756663) or (Hexa and LOC100766960) or (Hexa and LOC100756951).
- atp c10h12n5o13p3 + n-acetyl-d-galactosamine -> proton + adp c10h12n5o10p2 + n-acetyl-d-galactosamine 1-phosphate in the cytosol. N-acetylgalactosamine kinase (EC 2.7.1.157, 2.7.1.162), encoded by Galk2.
- proton + Uridine 5'-triphosphate + n-acetyl-d-galactosamine 1-phosphate -> diphosphate + udp-n-acetyl-d-galactosamine in the cytosol. UDP-N-acetylgalactosamine diphosphorylase (EC 2.7.7.83), encoded by Uap1 or Uap1l1.
- udp-n-acetyl-d-glucosamine <-> udp-n-acetyl-d-galactosamine in the cytosol. UDP-N-acetylglucosamine 4-epimerase (EC 5.1.3.2, 5.1.3.7), encoded by Gale or LOC100759306.
- itp c10h11n4o14p3 + n-acetyl-d-galactosamine -> proton + idp c10h11n4o11p2 + n-acetyl-d-galactosamine 1-phosphate in the cytosol. N-acetylgalactosamine kinase (ITP), encoded by Galk2.
- h2o + phosphoenolpyruvate + d-mannose 6-phosphate -> phosphate + 2-keto-3-deoxy-d-glycero-d-galactononic acid 9-phosphate in the cytosol. N-Acetylneuraminate 9-phosphate pyruvate-lyase (pyruvate-phosphorylating), encoded by Nans.
- h2o + 2-keto-3-deoxy-d-glycero-d-galactononic acid 9-phosphate -> phosphate + 2-keto-3-deoxy-d-glycero-d-galactononic acid in the cytosol. 2-keto-3deoxy-D-glycero-D-galactononic acid phosphohydrolase, no gene assigned.
- 2 h2o + chtn c -> 3 n-acetyl-d-glucosamine in the cytosol. chitinase, encoded by Chit1 or LOC100760661.
- n-acetyl-d-glucosamine <-> n-acetyl-d-mannosamine in the cytosol. N-acetylglucosamine 2-epimerase (EC 5.1.3.8), encoded by LOC100753186 or Renbp.
- n-acetylneuraminate <-> pyruvate + n-acetyl-d-mannosamine in the cytosol. N-Acetylneuraminate lyase (reversible), encoded by Npl.
- atp c10h12n5o13p3 + n-acetyl-d-mannosamine -> proton + adp c10h12n5o10p2 + n-acetyl-d-mannosamine 6-phosphate in the cytosol. N-acetyl-D-mannosamine kinase (EC 2.7.1.60), encoded by Gne or Nagk.
- h2o + phosphoenolpyruvate + n-acetyl-d-mannosamine 6-phosphate -> phosphate + n-acetylneuraminate 9-phosphate in the cytosol. N-Acetylneuraminate 9-phosphate pyruvate-lyase (pyruvate-phosphorylating) (EC 2.5.1.57), encoded by Nans.
- h2o + n-acetylneuraminate 9-phosphate -> phosphate + n-acetylneuraminate in the cytosol. N-Acetylneuraminate 9-phosphate phosphohydrolase (EC 3.1.3.29), encoded by Nanp.
- ctp c9h12n3o14p3 + n-acetylneuraminate -> diphosphate + cmp-n-acetylneuraminate in the cytosol. CMP sialic acid synthase, encoded by Cmas.
- atp c10h12n5o13p3 + n-acetyl-d-glucosamine -> proton + adp c10h12n5o10p2 + n-acetyl-d-glucosamine 6-phosphate in the cytosol. N-acetylglucosamine kinase (EC 2.7.1.59), encoded by Nagk.
- n-acetyl-d-glucosamine 6-phosphate <-> n-acetyl-d-glucosamine 1-phosphate in the cytosol. phosphoacetylglucosamine mutase (EC 5.4.2.3), encoded by Pgm3.
- proton + Uridine 5'-triphosphate + n-acetyl-d-glucosamine 1-phosphate -> diphosphate + udp-n-acetyl-d-glucosamine in the cytosol. UDP-N-acetylglucosamine diphosphorylase (EC 2.7.7.23), encoded by Uap1 or Uap1l1.
- h2o + udp-n-acetyl-d-glucosamine -> proton + udp c9h11n2o12p2 + n-acetyl-d-mannosamine in the cytosol. UDP-N-acetyl-D-glucosamine 2-epimerase (Hydrolysis), encoded by Gne.
- h2o + n-acetyl-d-glucosamine 6-phosphate -> acetate + d-glucosamine 6-phosphate in the cytosol. N-acetylglucosamine-6-phosphate deacetylase (EC 3.5.1.25), encoded by Amdhd2.
- acetyl-coa + d-glucosamine 6-phosphate -> proton + coenzyme a + n-acetyl-d-glucosamine 6-phosphate in the cytosol. N-acetylglucosamine-6-phosphate synthase, encoded by Gnpnat1.
- h2o + d-glucosamine 6-phosphate -> ammonium + d-fructose 6-phosphate in the cytosol. glucosamine-6-phosphate deaminase (EC 3.5.99.6), encoded by Gnpda2 or Gnpda1.
- l-glutamine + d-fructose 6-phosphate -> l-glutamate(1-) + d-glucosamine 6-phosphate in the cytosol. glutamine-fructose-6-phosphate transaminase (EC 2.6.1.16), encoded by Gfpt2.
- chtn c + 2 h2o -> 3 n-acetyl-d-glucosamine in the extracellular space. chitinase, extracellular, encoded by Chit1 or LOC100760661.
- n-acetylneuraminate + ctp c9h12n3o14p3 -> diphosphate + cmp-n-acetylneuraminate in the nucleus. CMP sialic acid synthase, nuclear (EC 2.7.7.43), encoded by Cmas.
- atp c10h12n5o13p3 + d-glucosamine -> proton + adp c10h12n5o10p2 + d-glucosamine 6-phosphate in the cytosol. hexokinase (D-glucosamine:ATP) (EC 2.7.1.1, 2.7.1.8), encoded by Gck or Hk1 or Hk2 or Hk3 or Hkdc1.
- proton + udp-d-glucuronate -> co2 + udp-d-xylose in the endoplasmic reticulum. UDP-D-Glucuronate Carboxy-Lyase (UDP-D-Xylose-Forming), encoded by Uxs1.
- itp c10h11n4o14p3 + d-glucosamine -> proton + idp c10h11n4o11p2 + d-glucosamine 6-phosphate in the cytosol. Glycolysis / Glyconeogenesis EC:2.7.1.1, encoded by Hk1 or Hk2 or Hk3.
- datp c10h12n5o12p3 + d-glucosamine -> proton + dadp c10h12n5o9p2 + d-glucosamine 6-phosphate in the cytosol. Glycolysis / Glyconeogenesis EC:2.7.1.1, encoded by Hk1 or Hk2 or Hk3.
- proton + nicotinamide adenine dinucleotide - reduced + gdp-4-dehydro-6-deoxy-d-mannose -> nicotinamide adenine dinucleotide + gdp-l-fucose in the cytosol. GDP-L-fucose:NADP+ 4-oxidoreductase (3,5-epimerizing) Fructose and mannose metabolism EC:1.1.1.271, encoded by Gfus.

Genes: Hexa, LOC100756663, LOC100766960, LOC100756951, Gne, Chia, Chit1, Galk2, LOC100753186, Renbp, Gnpnat1, Nagk, Pgm3, Nans, Nanp, Npl, Amdhd2, LOC100760661, Cmas, Gnpda2, Gnpda1, Gfpt2, Gck, Hk1, Hk2, Hk3, Hkdc1, Uxs1, Gfus, Gale, LOC100759306, Uap1, Uap1l1